Transport in Lacticaseibacillus paracasei subsp. paracasei Lpp120
Subsystem of Lactobacillus paracasei subsp. paracasei Lpp120 (Tjmoutinho/Lactobacillus), a genome-scale metabolic model of Lacticaseibacillus paracasei subsp. paracasei Lpp120. It holds 108 reactions and 104 genes.
The model file names no subsystems; reactions are grouped by the subsystem or pathway that their identifiers have in BiGG, VMH, KEGG or MetaCyc, so a group may be only a fragment of its pathway.

1. hydrogenase (ubiquinone-8: 2 protons), EC 1.18.99.1
   2 H+ [cytosol] + H2 [cytosol] + Ubiquinone-8 [cytosol] -> 2 H+ [extracellular] + Ubiquinol-8 [cytosol]
   Genes: 1256223_._3_._peg_._1206 or 1256223_._3_._peg_._1444 or 1256223_._3_._peg_._1445 or 1256223_._3_._peg_._1446

2. L-methionine R-oxide transport via ABC system
   H2O [cytosol] + ATP [cytosol] + L-methionine R-oxide [extracellular] -> ADP [cytosol] + Phosphate [cytosol] + H+ [cytosol] + L-methionine R-oxide [cytosol]
   Genes: (1256223_._3_._peg_._2452 or 1256223_._3_._peg_._2453 or 1256223_._3_._peg_._302) and 1256223_._3_._peg_._2455

3. Lead (Pb+2) ABC transporter
   H2O [cytosol] + ATP [cytosol] + Pb [cytosol] -> ADP [cytosol] + Phosphate [cytosol] + H+ [cytosol] + Pb [extracellular]
   Genes: 1256223_._3_._peg_._2708 or 1256223_._3_._peg_._325 or 1256223_._3_._peg_._49

4. glycine transport in/out via proton symport, EC 2.A.3.1.-
   Glycine [extracellular] + H+ [extracellular] <-> Glycine [cytosol] + H+ [cytosol]
   Genes: 1256223_._3_._peg_._2276

5. oligopeptide-transporting ATPase, EC 3.6.3.23, 3.A.1.5.-
   H2O [cytosol] + ATP [cytosol] + L-alanylglycine [extracellular] -> ADP [cytosol] + Phosphate [cytosol] + H+ [cytosol] + L-alanylglycine [cytosol]
   Genes: (1256223_._3_._peg_._1347 or 1256223_._3_._peg_._1709 or 1256223_._3_._peg_._728) or (1256223_._3_._peg_._1349 or 1256223_._3_._peg_._1711 or 1256223_._3_._peg_._731) or (1256223_._3_._peg_._1348 or 1256223_._3_._peg_._1708 or 1256223_._3_._peg_._729) or (1256223_._3_._peg_._1351 or 1256223_._3_._peg_._1712 or 1256223_._3_._peg_._1933 or 1256223_._3_._peg_._1983 or 1256223_._3_._peg_._228)

6. Dipeptide transport via ABC system (ala-thr), EC 3.A.1.5.-
   H2O [cytosol] + ATP [cytosol] + ala-L-Thr-L [extracellular] -> ADP [cytosol] + Phosphate [cytosol] + H+ [cytosol] + ala-L-Thr-L [cytosol]
   Genes: (1256223_._3_._peg_._1347 or 1256223_._3_._peg_._1709 or 1256223_._3_._peg_._728) or (1256223_._3_._peg_._1349 or 1256223_._3_._peg_._1711 or 1256223_._3_._peg_._731) or (1256223_._3_._peg_._1348 or 1256223_._3_._peg_._1708 or 1256223_._3_._peg_._729) or (1256223_._3_._peg_._1351 or 1256223_._3_._peg_._1712 or 1256223_._3_._peg_._1933 or 1256223_._3_._peg_._1983 or 1256223_._3_._peg_._228)

7. Dipeptide transport via ABC system (ala-glu), EC 3.A.1.5.-
   H2O [cytosol] + ATP [cytosol] + ala-L-glu-L [extracellular] -> ADP [cytosol] + Phosphate [cytosol] + H+ [cytosol] + ala-L-glu-L [cytosol]
   Genes: (1256223_._3_._peg_._1347 or 1256223_._3_._peg_._1709 or 1256223_._3_._peg_._728) or (1256223_._3_._peg_._1349 or 1256223_._3_._peg_._1711 or 1256223_._3_._peg_._731) or (1256223_._3_._peg_._1348 or 1256223_._3_._peg_._1708 or 1256223_._3_._peg_._729) or (1256223_._3_._peg_._1351 or 1256223_._3_._peg_._1712 or 1256223_._3_._peg_._1933 or 1256223_._3_._peg_._1983 or 1256223_._3_._peg_._228)

8. salicin transport via PEP:Pyr PTS
   Phosphoenolpyruvate [cytosol] + Salicin [extracellular] <-> Pyruvate [cytosol] + Salicin-6P [cytosol]
   Genes: (1256223_._3_._peg_._2376 or 1256223_._3_._peg_._956) and (1256223_._3_._peg_._2376 or 1256223_._3_._peg_._956) and (1256223_._3_._peg_._2376 or 1256223_._3_._peg_._956) and 1256223_._3_._peg_._2692

9. D-glucosamine transport via PEP:Pyr PTS
   Phosphoenolpyruvate [cytosol] + GLUM [extracellular] <-> Pyruvate [cytosol] + D-Glucosamine phosphate [cytosol]
   Genes: 1256223_._3_._peg_._2692

10. D-fructose transport via PEP:Pyr PTS
   Phosphoenolpyruvate [cytosol] + D-Fructose [extracellular] <-> Pyruvate [cytosol] + D-fructose-1-phosphate [cytosol]
   Genes: 1256223_._3_._peg_._2113 and 1256223_._3_._peg_._2113 and 1256223_._3_._peg_._2113 and 1256223_._3_._peg_._2692

11. mannitol transport via PEP:Pyr PTS
   Phosphoenolpyruvate [cytosol] + D-Mannitol [extracellular] <-> Pyruvate [cytosol] + D-mannitol-1-phosphate [cytosol]
   Genes: 1256223_._3_._peg_._1482 and 1256223_._3_._peg_._1482 and 1256223_._3_._peg_._1484 and 1256223_._3_._peg_._2692

12. maltose transport via PEP:Pyr PTS
   Phosphoenolpyruvate [cytosol] + Maltose [extracellular] <-> Pyruvate [cytosol] + maltose-6-phosphate [cytosol]
   Genes: 1256223_._3_._peg_._2692

13. sucrose transport via PEP:Pyr PTS
   Phosphoenolpyruvate [cytosol] + Sucrose [extracellular] <-> Pyruvate [cytosol] + 6-Phosphosucrose [cytosol]
   Genes: 1256223_._3_._peg_._2580 and 1256223_._3_._peg_._2580 and 1256223_._3_._peg_._2692

14. Galactitol transport via PEP:Pyr PTS
   Phosphoenolpyruvate [cytosol] + Dulcose [extracellular] <-> Pyruvate [cytosol] + Galactitol 1-phosphate [cytosol]
   Genes: 1256223_._3_._peg_._1141 and 1256223_._3_._peg_._1413 and 1256223_._3_._peg_._1414 and 1256223_._3_._peg_._2692

15. N-Acetyl-D-glucosamine transport via PEP:Pyr PTS
   Phosphoenolpyruvate [cytosol] + N-Acetyl-D-glucosamine [extracellular] <-> Pyruvate [cytosol] + N-Acetyl-D-glucosamine 6-phosphate [cytosol]
   Genes: 1256223_._3_._peg_._2692

16. arbutin transport via PEP:Pyr PTS
   Phosphoenolpyruvate [cytosol] + Ursin [extracellular] <-> Pyruvate [cytosol] + Arbutin-6P [cytosol]
   Genes: (1256223_._3_._peg_._2376 or 1256223_._3_._peg_._956) and (1256223_._3_._peg_._2376 or 1256223_._3_._peg_._956) and (1256223_._3_._peg_._2376 or 1256223_._3_._peg_._956) and 1256223_._3_._peg_._2692

17. D-sorbitol transport via PEP:Pyr PTS
   Phosphoenolpyruvate [cytosol] + Sorbitol [extracellular] <-> Pyruvate [cytosol] + Sorbitol 6-phosphate [cytosol]
   Genes: 1256223_._3_._peg_._2692

18. D-mannose transport via PEP:Pyr PTS
   Phosphoenolpyruvate [cytosol] + D-Mannose [extracellular] <-> Pyruvate [cytosol] + D-mannose-6-phosphate [cytosol]
   Genes: 1256223_._3_._peg_._693 or ((1256223_._3_._peg_._296 or 1256223_._3_._peg_._695) and 1256223_._3_._peg_._2692 and 1256223_._3_._peg_._694 and 1256223_._3_._peg_._695)

19. D-glucose transport via PEP:Pyr PTS
   D-Glucose [extracellular] + Phosphoenolpyruvate [cytosol] <-> Pyruvate [cytosol] + D-glucose-6-phosphate [cytosol]
   Genes: 1256223_._3_._peg_._2692

20. trehalose transport via PEP:Pyr PTS
   Phosphoenolpyruvate [cytosol] + TRHL [extracellular] <-> Pyruvate [cytosol] + Trehalose 6-phosphate [cytosol]
   Genes: (1256223_._3_._peg_._1881 or 1256223_._3_._peg_._472) and (1256223_._3_._peg_._1881 or 1256223_._3_._peg_._472) and 1256223_._3_._peg_._2692

21. cellobiose transport via PEP:Pyr PTS
   Phosphoenolpyruvate [cytosol] + CELB [extracellular] <-> Pyruvate [cytosol] + cellobiose 6-phoshate [cytosol]
   Genes: ((1256223_._3_._peg_._1128 or 1256223_._3_._peg_._2333 or 1256223_._3_._peg_._2472 or 1256223_._3_._peg_._606 or 1256223_._3_._peg_._683) and (1256223_._3_._peg_._1135 or 1256223_._3_._peg_._1136 or 1256223_._3_._peg_._1542 or 1256223_._3_._peg_._2332 or 1256223_._3_._peg_._2673 or 1256223_._3_._peg_._607 or 1256223_._3_._peg_._680)) or (1256223_._3_._peg_._1129 or 1256223_._3_._peg_._1389 or 1256223_._3_._peg_._1495 or 1256223_._3_._peg_._2334 or 1256223_._3_._peg_._682)

22. Cadmium-translocating P-type ATPase, EC 3.6.3.3, 3.6.3.46, 3.A.3.-.-
   H2O [cytosol] + ATP [cytosol] + Cd2+ [cytosol] -> ADP [cytosol] + Phosphate [cytosol] + H+ [cytosol] + Cd2+ [extracellular]
   Genes: 1256223_._3_._peg_._2708 or 1256223_._3_._peg_._325 or 1256223_._3_._peg_._49

23. ATP phosphohydrolase (glycerol-3-phosphate-importing), EC 3.6.3.20, 7.6.2.j
   H2O [cytosol] + ATP [cytosol] + Glycerol-3-phosphate [extracellular] -> ADP [cytosol] + Phosphate [cytosol] + H+ [cytosol] + Glycerol-3-phosphate [cytosol]
   Genes: 1256223_._3_._peg_._1168

24. H2Ot5
   H2O [cytosol] -> H2O [extracellular]

25. oligopeptide-transporting ATPase, EC 3.6.3.23, 3.A.1.5.-
   H2O [cytosol] + ATP [cytosol] + Cys-Gly [extracellular] -> ADP [cytosol] + Phosphate [cytosol] + H+ [cytosol] + Cys-Gly [cytosol]
   Genes: (1256223_._3_._peg_._1347 or 1256223_._3_._peg_._1709 or 1256223_._3_._peg_._728) or (1256223_._3_._peg_._1349 or 1256223_._3_._peg_._1711 or 1256223_._3_._peg_._731) or (1256223_._3_._peg_._1348 or 1256223_._3_._peg_._1708 or 1256223_._3_._peg_._729) or (1256223_._3_._peg_._1351 or 1256223_._3_._peg_._1712 or 1256223_._3_._peg_._1933 or 1256223_._3_._peg_._1983 or 1256223_._3_._peg_._228)

26. D-gluconate transport via proton symport, reversible
   H+ [extracellular] + GLCN [extracellular] <-> H+ [cytosol] + GLCN [cytosol]
   Genes: 1256223_._3_._peg_._1238

27. Ammonia transport via diffusion
   NH3 [extracellular] <-> NH3 [cytosol]
   Genes: 1256223_._3_._peg_._1857

28. hexanesulfonate transport via ABC system
   H2O [cytosol] + ATP [cytosol] + hexanesulfonate [extracellular] -> ADP [cytosol] + Phosphate [cytosol] + H+ [cytosol] + hexanesulfonate [cytosol]
   Genes: 1256223_._3_._peg_._9

29. iron (II) transport via ABC system
   H2O [cytosol] + ATP [cytosol] + Fe2+ [extracellular] -> ADP [cytosol] + Phosphate [cytosol] + H+ [cytosol] + Fe2+ [cytosol]
   Genes: 1256223_._3_._peg_._648

30. oligopeptide-transporting ATPase, EC 3.6.3.23, 3.A.1.5.-
   H2O [cytosol] + ATP [cytosol] + Gly-Met [extracellular] -> ADP [cytosol] + Phosphate [cytosol] + H+ [cytosol] + Gly-Met [cytosol]
   Genes: (1256223_._3_._peg_._1347 or 1256223_._3_._peg_._1709 or 1256223_._3_._peg_._728) or (1256223_._3_._peg_._1349 or 1256223_._3_._peg_._1711 or 1256223_._3_._peg_._731) or (1256223_._3_._peg_._1348 or 1256223_._3_._peg_._1708 or 1256223_._3_._peg_._729) or (1256223_._3_._peg_._1351 or 1256223_._3_._peg_._1712 or 1256223_._3_._peg_._1933 or 1256223_._3_._peg_._1983 or 1256223_._3_._peg_._228)

31. phosphate-transporting ATPase, EC 3.6.3.27, 3.A.1.7.-, 7.3.2.1
   H2O [cytosol] + ATP [cytosol] + Phosphate [extracellular] <-> ADP [cytosol] + 2 Phosphate [cytosol] + H+ [cytosol]
   Genes: (1256223_._3_._peg_._1005 or 1256223_._3_._peg_._1006) and (1256223_._3_._peg_._1009 or 1256223_._3_._peg_._2055) and 1256223_._3_._peg_._1007 and 1256223_._3_._peg_._1008

32. nonpolar-amino-acid-transporting ATPase, EC 3.6.3.22
   H2O [cytosol] + ATP [cytosol] + L-Methionine [extracellular] -> ADP [cytosol] + Phosphate [cytosol] + L-Methionine [cytosol] + H+ [cytosol]
   Genes: (1256223_._3_._peg_._2452 or 1256223_._3_._peg_._2453 or 1256223_._3_._peg_._302) and 1256223_._3_._peg_._2455

33. cytochrome oxidase bo3 (ubiquinol-8: 2.5 protons)
   0.5 O2 [cytosol] + 2.5 H+ [cytosol] + Ubiquinol-8 [cytosol] -> H2O [cytosol] + 2.5 H+ [extracellular] + Ubiquinone-8 [cytosol]
   Genes: (1256223_._3_._peg_._1205 or 1256223_._3_._peg_._1444 or 1256223_._3_._peg_._1445 or 1256223_._3_._peg_._1446) and (1256223_._3_._peg_._1206 or 1256223_._3_._peg_._1444 or 1256223_._3_._peg_._1445 or 1256223_._3_._peg_._1446)

34. Choline ABC transport
   H2O [cytosol] + ATP [cytosol] + Choline sulfate [extracellular] -> ADP [cytosol] + Phosphate [cytosol] + H+ [cytosol] + Choline sulfate [cytosol]
   Genes: 1256223_._3_._peg_._53

35. zinc transport via ABC system, EC 3.A.1.15.-, 7.2.2.s
   H2O [cytosol] + ATP [cytosol] + Zn2+ [extracellular] -> ADP [cytosol] + Phosphate [cytosol] + Zn2+ [cytosol] + H+ [cytosol]
   Genes: 1256223_._3_._peg_._1227

36. choline transport via ABC system
   H2O [cytosol] + ATP [cytosol] + Choline [extracellular] -> ADP [cytosol] + Phosphate [cytosol] + H+ [cytosol] + Choline [cytosol]
   Genes: 1256223_._3_._peg_._53

37. oligopeptide-transporting ATPase, EC 3.6.3.23, 3.A.1.5.-
   H2O [cytosol] + ATP [cytosol] + ala-L-asp-L [extracellular] -> ADP [cytosol] + Phosphate [cytosol] + H+ [cytosol] + ala-L-asp-L [cytosol]
   Genes: (1256223_._3_._peg_._1347 or 1256223_._3_._peg_._1709 or 1256223_._3_._peg_._728) or (1256223_._3_._peg_._1349 or 1256223_._3_._peg_._1711 or 1256223_._3_._peg_._731) or (1256223_._3_._peg_._1348 or 1256223_._3_._peg_._1708 or 1256223_._3_._peg_._729) or (1256223_._3_._peg_._1351 or 1256223_._3_._peg_._1712 or 1256223_._3_._peg_._1933 or 1256223_._3_._peg_._1983 or 1256223_._3_._peg_._228)

38. melibiose transport in via symport
   H+ [extracellular] + Melibiose [extracellular] <-> H+ [cytosol] + Melibiose [cytosol]
   Genes: 1256223_._3_._peg_._2367 or 1256223_._3_._peg_._652

39. ethanesulfonate transport via ABC system
   H2O [cytosol] + ATP [cytosol] + ethanesulfonate [extracellular] -> ADP [cytosol] + Phosphate [cytosol] + H+ [cytosol] + ethanesulfonate [cytosol]
   Genes: 1256223_._3_._peg_._9

40. ATP phosphohydrolase (taurine-importing), EC 3.6.3.36, 3.A.1.17.-
   H2O [cytosol] + ATP [cytosol] + Taurine [extracellular] -> ADP [cytosol] + Phosphate [cytosol] + H+ [cytosol] + Taurine [cytosol]
   Genes: 1256223_._3_._peg_._9

41. Gly-Phe ABC transporters, EC 3.A.1.5.-
   H2O [cytosol] + ATP [cytosol] + Gly-Phe [extracellular] -> ADP [cytosol] + Phosphate [cytosol] + H+ [cytosol] + Gly-Phe [cytosol]
   Genes: (1256223_._3_._peg_._1347 or 1256223_._3_._peg_._1709 or 1256223_._3_._peg_._728) or (1256223_._3_._peg_._1349 or 1256223_._3_._peg_._1711 or 1256223_._3_._peg_._731) or (1256223_._3_._peg_._1348 or 1256223_._3_._peg_._1708 or 1256223_._3_._peg_._729) or (1256223_._3_._peg_._1351 or 1256223_._3_._peg_._1712 or 1256223_._3_._peg_._1933 or 1256223_._3_._peg_._1983 or 1256223_._3_._peg_._228)

42. D-serine transport via proton symport, EC 2.A.3.1.-
   H+ [extracellular] + D-Serine [extracellular] <-> H+ [cytosol] + D-Serine [cytosol]
   Genes: 1256223_._3_._peg_._2276

43. SERt2, EC 2.A.42.-.-
   L-Serine [extracellular] + H+ [extracellular] <-> L-Serine [cytosol] + H+ [cytosol]
   Genes: 1256223_._3_._peg_._2276

44. D-xylose transport in via proton symport
   H+ [extracellular] + Xylose [extracellular] <-> H+ [cytosol] + Xylose [cytosol]
   Genes: 1256223_._3_._peg_._478

45. D-methionine transport via ABC system, EC 7.4.2.j
   H2O [cytosol] + ATP [cytosol] + D-Methionine [extracellular] -> ADP [cytosol] + Phosphate [cytosol] + H+ [cytosol] + D-Methionine [cytosol]
   Genes: (1256223_._3_._peg_._2452 or 1256223_._3_._peg_._2453 or 1256223_._3_._peg_._302) and 1256223_._3_._peg_._2455

46. Butyro-betaine ABC transport
   H2O [cytosol] + ATP [cytosol] + Butyro-betaine [extracellular] -> ADP [cytosol] + Phosphate [cytosol] + H+ [cytosol] + Butyro-betaine [cytosol]
   Genes: (1256223_._3_._peg_._1788 or 1256223_._3_._peg_._2787) and (1256223_._3_._peg_._1789 or 1256223_._3_._peg_._2788) and (1256223_._3_._peg_._1790 or 1256223_._3_._peg_._2788)

47. Gly-Cys ABC transporters, EC 3.A.1.5.-
   H2O [cytosol] + ATP [cytosol] + Gly-Cys [extracellular] -> ADP [cytosol] + Phosphate [cytosol] + H+ [cytosol] + Gly-Cys [cytosol]
   Genes: (1256223_._3_._peg_._1347 or 1256223_._3_._peg_._1709 or 1256223_._3_._peg_._728) or (1256223_._3_._peg_._1349 or 1256223_._3_._peg_._1711 or 1256223_._3_._peg_._731) or (1256223_._3_._peg_._1348 or 1256223_._3_._peg_._1708 or 1256223_._3_._peg_._729) or (1256223_._3_._peg_._1351 or 1256223_._3_._peg_._1712 or 1256223_._3_._peg_._1933 or 1256223_._3_._peg_._1983 or 1256223_._3_._peg_._228)

48. Xanthine ion-coupled transport, EC 2.A.40.-.-
   H+ [extracellular] + XAN [extracellular] <-> H+ [cytosol] + XAN [cytosol]
   Genes: 1256223_._3_._peg_._2389

49. oligopeptide-transporting ATPase, EC 3.6.3.23, 3.A.1.5.-
   H2O [cytosol] + ATP [cytosol] + Gly-Gln [extracellular] -> ADP [cytosol] + Phosphate [cytosol] + H+ [cytosol] + Gly-Gln [cytosol]
   Genes: (1256223_._3_._peg_._1347 or 1256223_._3_._peg_._1709 or 1256223_._3_._peg_._728) or (1256223_._3_._peg_._1349 or 1256223_._3_._peg_._1711 or 1256223_._3_._peg_._731) or (1256223_._3_._peg_._1348 or 1256223_._3_._peg_._1708 or 1256223_._3_._peg_._729) or (1256223_._3_._peg_._1351 or 1256223_._3_._peg_._1712 or 1256223_._3_._peg_._1933 or 1256223_._3_._peg_._1983 or 1256223_._3_._peg_._228)

50. riboflavin transport in via proton symport
   H+ [extracellular] + Riboflavin [extracellular] <-> H+ [cytosol] + Riboflavin [cytosol]
   Genes: 1256223_._3_._peg_._2137

51. ATP phosphohydrolase (disaccharide-importing), EC 3.6.3.18
   H2O [cytosol] + ATP [cytosol] + Amylotriose [extracellular] -> ADP [cytosol] + Phosphate [cytosol] + H+ [cytosol] + Amylotriose [cytosol]
   Genes: 1256223_._3_._peg_._2319

52. D-alanine transport via proton symport, EC 2.A.3.1.-
   H+ [extracellular] + D-Alanine [extracellular] <-> H+ [cytosol] + D-Alanine [cytosol]
   Genes: 1256223_._3_._peg_._2276 or 1256223_._3_._peg_._2276

53. Maltose-ABC transport, EC 3.6.3.18, 3.6.3.19, 3.A.1.1.-
   H2O [cytosol] + ATP [cytosol] + Maltose [extracellular] -> ADP [cytosol] + Phosphate [cytosol] + H+ [cytosol] + Maltose [cytosol]
   Genes: 1256223_._3_._peg_._2319

54. Isethionate transport via ABC system
   H2O [cytosol] + ATP [cytosol] + Isethionate [extracellular] -> ADP [cytosol] + Phosphate [cytosol] + H+ [cytosol] + Isethionate [cytosol]
   Genes: 1256223_._3_._peg_._9

55. butanesulfonate transport via ABC system
   H2O [cytosol] + ATP [cytosol] + butanesulfonate [extracellular] -> ADP [cytosol] + Phosphate [cytosol] + H+ [cytosol] + butanesulfonate [cytosol]
   Genes: 1256223_._3_._peg_._9

56. L-lysine reversible transport via proton symport
   L-Lysine [extracellular] + H+ [extracellular] <-> L-Lysine [cytosol] + H+ [cytosol]
   Genes: 1256223_._3_._peg_._186

57. Glycine betaine transport via ABC system, EC 3.A.1.12.-
   H2O [cytosol] + ATP [cytosol] + BET [extracellular] -> ADP [cytosol] + Phosphate [cytosol] + H+ [cytosol] + BET [cytosol]
   Genes: ((1256223_._3_._peg_._1788 or 1256223_._3_._peg_._2787) and (1256223_._3_._peg_._1789 or 1256223_._3_._peg_._2788) and (1256223_._3_._peg_._1790 or 1256223_._3_._peg_._2788)) or (1256223_._3_._peg_._1788 or 1256223_._3_._peg_._2787)

58. Gly-Try ABC transporters, EC 3.A.1.5.-
   H2O [cytosol] + ATP [cytosol] + Gly-Tyr [extracellular] -> ADP [cytosol] + Phosphate [cytosol] + H+ [cytosol] + Gly-Tyr [cytosol]
   Genes: (1256223_._3_._peg_._1347 or 1256223_._3_._peg_._1709 or 1256223_._3_._peg_._728) or (1256223_._3_._peg_._1349 or 1256223_._3_._peg_._1711 or 1256223_._3_._peg_._731) or (1256223_._3_._peg_._1348 or 1256223_._3_._peg_._1708 or 1256223_._3_._peg_._729) or (1256223_._3_._peg_._1351 or 1256223_._3_._peg_._1712 or 1256223_._3_._peg_._1933 or 1256223_._3_._peg_._1983 or 1256223_._3_._peg_._228)

59. ATP phosphohydrolase (ferric-ion-transporting), EC 3.6.3.30, 7.2.2.e
   H2O [cytosol] + ATP [cytosol] + fe3 [extracellular] -> ADP [cytosol] + Phosphate [cytosol] + H+ [cytosol] + fe3 [cytosol]

60. Proton sodium antiport
   H+ [cytosol] + Na+ [extracellular] <-> H+ [extracellular] + Na+ [cytosol]
   Genes: 1256223_._3_._peg_._752 or (1256223_._3_._peg_._1866 or 1256223_._3_._peg_._1867) or (1256223_._3_._peg_._1866 or 1256223_._3_._peg_._1867)

61. manganese transport in via proton symport, EC 2.A.55.-.-
   Mn2+ [extracellular] + H+ [extracellular] -> Mn2+ [cytosol] + H+ [cytosol]
   Genes: 1256223_._3_._peg_._1318 or 1256223_._3_._peg_._181 or 1256223_._3_._peg_._2740

62. cobalt transport in/out via permease (no H+)
   Co2+ [cytosol] <-> Co2+ [extracellular]
   Genes: 1256223_._3_._peg_._1034 or 1256223_._3_._peg_._2162 or 1256223_._3_._peg_._2164 or 1256223_._3_._peg_._2742 or 1256223_._3_._peg_._535

63. arsenobetaine transport in via ABC system
   H2O [cytosol] + ATP [cytosol] + ARSENOBETAINE [extracellular] -> ADP [cytosol] + Phosphate [cytosol] + H+ [cytosol] + ARSENOBETAINE [cytosol]
   Genes: (1256223_._3_._peg_._1788 or 1256223_._3_._peg_._2787) and (1256223_._3_._peg_._1789 or 1256223_._3_._peg_._2788) and (1256223_._3_._peg_._1790 or 1256223_._3_._peg_._2788)

64. L-methionine S-oxide transport via ABC system
   H2O [cytosol] + ATP [cytosol] + L-Methionine S-oxide [extracellular] -> ADP [cytosol] + Phosphate [cytosol] + H+ [cytosol] + L-Methionine S-oxide [cytosol]
   Genes: (1256223_._3_._peg_._2452 or 1256223_._3_._peg_._2453 or 1256223_._3_._peg_._302) and 1256223_._3_._peg_._2455

65. Mercury (Hg+2) ABC transporter
   H2O [cytosol] + ATP [cytosol] + Hg2+ [cytosol] -> ADP [cytosol] + Phosphate [cytosol] + H+ [cytosol] + Hg2+ [extracellular]
   Genes: 1256223_._3_._peg_._2708 or 1256223_._3_._peg_._325 or 1256223_._3_._peg_._49

66. oligopeptide-transporting ATPase, EC 3.6.3.23, 3.A.1.5.-
   H2O [cytosol] + ATP [cytosol] + Ala-Leu [extracellular] -> ADP [cytosol] + Phosphate [cytosol] + H+ [cytosol] + Ala-Leu [cytosol]
   Genes: (1256223_._3_._peg_._1347 or 1256223_._3_._peg_._1709 or 1256223_._3_._peg_._728) or (1256223_._3_._peg_._1349 or 1256223_._3_._peg_._1711 or 1256223_._3_._peg_._731) or (1256223_._3_._peg_._1348 or 1256223_._3_._peg_._1708 or 1256223_._3_._peg_._729) or (1256223_._3_._peg_._1351 or 1256223_._3_._peg_._1712 or 1256223_._3_._peg_._1933 or 1256223_._3_._peg_._1983 or 1256223_._3_._peg_._228)

67. cysteate transport via ABC system
   H2O [cytosol] + ATP [cytosol] + L-Cysteate [extracellular] -> ADP [cytosol] + Phosphate [cytosol] + H+ [cytosol] + L-Cysteate [cytosol]
   Genes: 1256223_._3_._peg_._9

68. oligopeptide-transporting ATPase, EC 3.6.3.23
   H2O [cytosol] + ATP [cytosol] + gly-asp-L [extracellular] -> ADP [cytosol] + Phosphate [cytosol] + H+ [cytosol] + gly-asp-L [cytosol]
   Genes: (1256223_._3_._peg_._1347 or 1256223_._3_._peg_._1709 or 1256223_._3_._peg_._728) or (1256223_._3_._peg_._1349 or 1256223_._3_._peg_._1711 or 1256223_._3_._peg_._731) or (1256223_._3_._peg_._1348 or 1256223_._3_._peg_._1708 or 1256223_._3_._peg_._729) or (1256223_._3_._peg_._1351 or 1256223_._3_._peg_._1712 or 1256223_._3_._peg_._1933 or 1256223_._3_._peg_._1983 or 1256223_._3_._peg_._228)

69. MOPS transport via ABC system
   H2O [cytosol] + ATP [cytosol] + MOPS [extracellular] -> ADP [cytosol] + Phosphate [cytosol] + H+ [cytosol] + MOPS [cytosol]
   Genes: 1256223_._3_._peg_._9

70. cytochrome oxidase bd (menaquinol-8: 2 protons)
   0.5 O2 [cytosol] + 2 H+ [cytosol] + Menaquinol 8 [cytosol] -> H2O [cytosol] + 2 H+ [extracellular] + Menaquinone 8 [cytosol]
   Genes: (1256223_._3_._peg_._1206 or 1256223_._3_._peg_._1444 or 1256223_._3_._peg_._1445 or 1256223_._3_._peg_._1446) or (1256223_._3_._peg_._1205 or 1256223_._3_._peg_._1444 or 1256223_._3_._peg_._1445 or 1256223_._3_._peg_._1446)

71. Crotono-betaine ABC transport
   H2O [cytosol] + ATP [cytosol] + crotonobetaine [extracellular] -> ADP [cytosol] + Phosphate [cytosol] + H+ [cytosol] + crotonobetaine [cytosol]
   Genes: (1256223_._3_._peg_._1788 or 1256223_._3_._peg_._2787) and (1256223_._3_._peg_._1789 or 1256223_._3_._peg_._2788) and (1256223_._3_._peg_._1790 or 1256223_._3_._peg_._2788)

72. sulfoacetate transport via ABC system
   H2O [cytosol] + ATP [cytosol] + Sulfoacetate [extracellular] -> ADP [cytosol] + Phosphate [cytosol] + H+ [cytosol] + Sulfoacetate [cytosol]
   Genes: 1256223_._3_._peg_._9

73. Dipeptide transport via ABC system (gly-pro-L), EC 3.A.1.5.-
   H2O [cytosol] + ATP [cytosol] + gly-pro-L [extracellular] -> ADP [cytosol] + Phosphate [cytosol] + H+ [cytosol] + gly-pro-L [cytosol]
   Genes: (1256223_._3_._peg_._1347 or 1256223_._3_._peg_._1709 or 1256223_._3_._peg_._728) or (1256223_._3_._peg_._1349 or 1256223_._3_._peg_._1711 or 1256223_._3_._peg_._731) or (1256223_._3_._peg_._1348 or 1256223_._3_._peg_._1708 or 1256223_._3_._peg_._729) or (1256223_._3_._peg_._1351 or 1256223_._3_._peg_._1712 or 1256223_._3_._peg_._1933 or 1256223_._3_._peg_._1983 or 1256223_._3_._peg_._228)

74. maltohexaose transport via ABC system
   H2O [cytosol] + ATP [cytosol] + Maltohexaose [extracellular] -> ADP [cytosol] + Phosphate [cytosol] + H+ [cytosol] + Maltohexaose [cytosol]
   Genes: 1256223_._3_._peg_._2319

75. Gly-Leu ABC transporters, EC 3.A.1.5.-
   H2O [cytosol] + ATP [cytosol] + Gly-Leu [extracellular] -> ADP [cytosol] + Phosphate [cytosol] + H+ [cytosol] + Gly-Leu [cytosol]
   Genes: (1256223_._3_._peg_._1347 or 1256223_._3_._peg_._1709 or 1256223_._3_._peg_._728) or (1256223_._3_._peg_._1349 or 1256223_._3_._peg_._1711 or 1256223_._3_._peg_._731) or (1256223_._3_._peg_._1348 or 1256223_._3_._peg_._1708 or 1256223_._3_._peg_._729) or (1256223_._3_._peg_._1351 or 1256223_._3_._peg_._1712 or 1256223_._3_._peg_._1933 or 1256223_._3_._peg_._1983 or 1256223_._3_._peg_._228)

76. ABC-type manganese permease complex, EC 3.6.3.35, 3.A.1.15.-, 7.2.2.c
   H2O [cytosol] + ATP [cytosol] + Mn2+ [extracellular] -> ADP [cytosol] + Phosphate [cytosol] + Mn2+ [cytosol] + H+ [cytosol]
   Genes: 1256223_._3_._peg_._1307 and 1256223_._3_._peg_._1308 and 1256223_._3_._peg_._1309

77. O2 transport via diffusion
   O2 [extracellular] <-> O2 [cytosol]

78. Dipeptide transport via ABC system (gly-glu)
   H2O [cytosol] + ATP [cytosol] + gly-glu-L [extracellular] -> ADP [cytosol] + Phosphate [cytosol] + H+ [cytosol] + gly-glu-L [cytosol]
   Genes: (1256223_._3_._peg_._1347 or 1256223_._3_._peg_._1709 or 1256223_._3_._peg_._728) or (1256223_._3_._peg_._1349 or 1256223_._3_._peg_._1711 or 1256223_._3_._peg_._731) or (1256223_._3_._peg_._1348 or 1256223_._3_._peg_._1708 or 1256223_._3_._peg_._729) or (1256223_._3_._peg_._1351 or 1256223_._3_._peg_._1712 or 1256223_._3_._peg_._1933 or 1256223_._3_._peg_._1983 or 1256223_._3_._peg_._228)

79. methanesulfonate transport via ABC system
   H2O [cytosol] + ATP [cytosol] + methanesulfonate [extracellular] -> ADP [cytosol] + Phosphate [cytosol] + H+ [cytosol] + methanesulfonate [cytosol]
   Genes: 1256223_._3_._peg_._9

80. oligopeptide-transporting ATPase, EC 3.6.3.23, 3.A.1.5.-
   H2O [cytosol] + ATP [cytosol] + Ala-Gln [extracellular] -> ADP [cytosol] + Phosphate [cytosol] + H+ [cytosol] + Ala-Gln [cytosol]
   Genes: (1256223_._3_._peg_._1347 or 1256223_._3_._peg_._1709 or 1256223_._3_._peg_._728) or (1256223_._3_._peg_._1349 or 1256223_._3_._peg_._1711 or 1256223_._3_._peg_._731) or (1256223_._3_._peg_._1348 or 1256223_._3_._peg_._1708 or 1256223_._3_._peg_._729) or (1256223_._3_._peg_._1351 or 1256223_._3_._peg_._1712 or 1256223_._3_._peg_._1933 or 1256223_._3_._peg_._1983 or 1256223_._3_._peg_._228)

81. Uracil permease, EC 2.A.40.-.-
   H+ [extracellular] + Uracil [extracellular] <-> H+ [cytosol] + Uracil [cytosol]
   Genes: 1256223_._3_._peg_._402

82. ATP phosphohydrolase (polar-amino-acid-importing), EC 3.6.3.21, 7.4.2.1
   H2O [cytosol] + ATP [cytosol] + L-Glutamine [extracellular] -> ADP [cytosol] + Phosphate [cytosol] + L-Glutamine [cytosol] + H+ [cytosol]
   Genes: 1256223_._3_._peg_._487 or 1256223_._3_._peg_._713

83. Dipeptide transport via ABC system (met-ala), EC 3.A.1.5.-
   H2O [cytosol] + ATP [cytosol] + met-L-ala-L [extracellular] -> ADP [cytosol] + Phosphate [cytosol] + H+ [cytosol] + met-L-ala-L [cytosol]
   Genes: (1256223_._3_._peg_._1347 or 1256223_._3_._peg_._1709 or 1256223_._3_._peg_._728) or (1256223_._3_._peg_._1349 or 1256223_._3_._peg_._1711 or 1256223_._3_._peg_._731) or (1256223_._3_._peg_._1348 or 1256223_._3_._peg_._1708 or 1256223_._3_._peg_._729) or (1256223_._3_._peg_._1351 or 1256223_._3_._peg_._1712 or 1256223_._3_._peg_._1933 or 1256223_._3_._peg_._1983 or 1256223_._3_._peg_._228)

84. Dipeptide transport via ABC system (gly-asn), EC 3.A.1.5.-
   H2O [cytosol] + ATP [cytosol] + gly-asn-L [extracellular] -> ADP [cytosol] + Phosphate [cytosol] + H+ [cytosol] + gly-asn-L [cytosol]
   Genes: (1256223_._3_._peg_._1347 or 1256223_._3_._peg_._1709 or 1256223_._3_._peg_._728) or (1256223_._3_._peg_._1349 or 1256223_._3_._peg_._1711 or 1256223_._3_._peg_._731) or (1256223_._3_._peg_._1348 or 1256223_._3_._peg_._1708 or 1256223_._3_._peg_._729) or (1256223_._3_._peg_._1351 or 1256223_._3_._peg_._1712 or 1256223_._3_._peg_._1933 or 1256223_._3_._peg_._1983 or 1256223_._3_._peg_._228)

85. Potassium uptake, EC 1.A.1.-.-
   K+ [extracellular] <-> K+ [cytosol]
   Genes: 1256223_._3_._peg_._801

86. oligopeptide-transporting ATPase, EC 3.6.3.23, 3.A.1.5.-
   H2O [cytosol] + ATP [cytosol] + Ala-His [extracellular] -> ADP [cytosol] + Phosphate [cytosol] + H+ [cytosol] + Ala-His [cytosol]
   Genes: (1256223_._3_._peg_._1347 or 1256223_._3_._peg_._1709 or 1256223_._3_._peg_._728) or (1256223_._3_._peg_._1349 or 1256223_._3_._peg_._1711 or 1256223_._3_._peg_._731) or (1256223_._3_._peg_._1348 or 1256223_._3_._peg_._1708 or 1256223_._3_._peg_._729) or (1256223_._3_._peg_._1351 or 1256223_._3_._peg_._1712 or 1256223_._3_._peg_._1933 or 1256223_._3_._peg_._1983 or 1256223_._3_._peg_._228)

87. Myo-inositol transporter 1
   H+ [extracellular] + L-Inositol [extracellular] <-> H+ [cytosol] + L-Inositol [cytosol]
   Genes: 1256223_._3_._peg_._2693

88. CO2 transporter via diffusion
   CO2 [extracellular] <-> CO2 [cytosol]

89. NADH dehydrogenase (demethylmenaquinone-8 & 2.8 protons), EC 1.6.5.3
   NAD [cytosol] + 2.8 H+ [extracellular] + 2-Demethylmenaquinol 8 [cytosol] -> NADH [cytosol] + 3.8 H+ [cytosol] + 2-Demethylmenaquinone 8 [cytosol]

90. Octadecanoate transport via proton symport
   H+ [extracellular] + ocdca [extracellular] -> H+ [cytosol] + ocdca [cytosol]

91. nonpolar-amino-acid-transporting ATPase, EC 3.6.3.22
   H2O [cytosol] + ATP [cytosol] + L-Valine [extracellular] -> ADP [cytosol] + Phosphate [cytosol] + H+ [cytosol] + L-Valine [cytosol]

92. CoA transporter
   CoA [extracellular] -> CoA [cytosol]

93. ATP phosphohydrolase (polar-amino-acid-importing), EC 3.6.3.21, 3.A.1.3.-
   H2O [cytosol] + ATP [cytosol] + L-Arginine [extracellular] -> ADP [cytosol] + Phosphate [cytosol] + L-Arginine [cytosol] + H+ [cytosol]

94. L-tryptophan transport in via proton symport, EC 2.A.3.1.-
   L-Tryptophan [extracellular] + H+ [extracellular] -> L-Tryptophan [cytosol] + H+ [cytosol]

95. nonpolar-amino-acid-transporting ATPase, EC 3.6.3.22
   H2O [cytosol] + ATP [cytosol] + L-Isoleucine [extracellular] -> ADP [cytosol] + Phosphate [cytosol] + H+ [cytosol] + L-Isoleucine [cytosol]

96. calcium transport in/out via proton antiporter, EC 2.A.19.-.-
   Ca2+ [extracellular] + H+ [cytosol] -> Ca2+ [cytosol] + H+ [extracellular]

97. chlorideion transport out via diffusion
   Cl- [extracellular] -> Cl- [cytosol]

98. thiamine transport via ABC system, EC 7.6.2.p
   H2O [cytosol] + ATP [cytosol] + Thiamin [extracellular] -> ADP [cytosol] + Phosphate [cytosol] + H+ [cytosol] + Thiamin [cytosol]

99. Heme transport via ABC system
   H2O [cytosol] + ATP [cytosol] + Heme [extracellular] -> ADP [cytosol] + Phosphate [cytosol] + Heme [cytosol] + H+ [cytosol]

100. spermidine transport via ABC system, EC 3.6.3.31
   H2O [cytosol] + ATP [cytosol] + Spermidine [extracellular] -> ADP [cytosol] + Phosphate [cytosol] + H+ [cytosol] + Spermidine [cytosol]

101. folate transport via proton simport
   H+ [extracellular] + Folate [extracellular] -> H+ [cytosol] + Folate [cytosol]

102. Menaquinone transport
   Menaquinone 7 [extracellular] -> Menaquinone 7 [cytosol]

103. NADP transporter
   NADP [extracellular] -> NADP [cytosol]

104. sulfate transport in via proton symport, EC 2.A.53.-.-
   Sulfate [extracellular] + H+ [extracellular] -> Sulfate [cytosol] + H+ [cytosol]

105. Copper transport via ABC system
   H2O [cytosol] + ATP [cytosol] + Cu2+ [extracellular] -> ADP [cytosol] + Phosphate [cytosol] + Cu2+ [cytosol] + H+ [cytosol]
   Genes: 1256223_._3_._peg_._2708 or 1256223_._3_._peg_._325 or 1256223_._3_._peg_._49

106. Copper-transporting ATPase, EC 3.6.3.-, 3.6.3.4, 3.A.3.-.-
   H2O [cytosol] + ATP [cytosol] + Cu2+ [cytosol] -> ADP [cytosol] + Phosphate [cytosol] + Cu2+ [extracellular] + H+ [cytosol]
   Genes: 1256223_._3_._peg_._2708 or 1256223_._3_._peg_._325 or 1256223_._3_._peg_._49

107. Mg2+-importing ATPase, EC 3.6.3.2, 7.2.2.m
   H2O [cytosol] + ATP [cytosol] + Mg [extracellular] -> ADP [cytosol] + Phosphate [cytosol] + H+ [cytosol] + Mg [cytosol]

108. magnesium transport in/out via permease (no H+), EC 1.A.35.-.-
   Mg [cytosol] <-> Mg [extracellular]
   Genes: 1256223_._3_._peg_._1034 or 1256223_._3_._peg_._2162 or 1256223_._3_._peg_._2164 or 1256223_._3_._peg_._2742 or 1256223_._3_._peg_._535

Genes: 1256223_._3_._peg_._1206, 1256223_._3_._peg_._1444, 1256223_._3_._peg_._1445, 1256223_._3_._peg_._1446, 1256223_._3_._peg_._2452, 1256223_._3_._peg_._2453, 1256223_._3_._peg_._302, 1256223_._3_._peg_._2455, 1256223_._3_._peg_._2708, 1256223_._3_._peg_._325, 1256223_._3_._peg_._49, 1256223_._3_._peg_._2276, 1256223_._3_._peg_._1347, 1256223_._3_._peg_._1709, 1256223_._3_._peg_._728, 1256223_._3_._peg_._1349, 1256223_._3_._peg_._1711, 1256223_._3_._peg_._731, 1256223_._3_._peg_._1348, 1256223_._3_._peg_._1708, 1256223_._3_._peg_._729, 1256223_._3_._peg_._1351, 1256223_._3_._peg_._1712, 1256223_._3_._peg_._1933, 1256223_._3_._peg_._1983, 1256223_._3_._peg_._228, 1256223_._3_._peg_._2376, 1256223_._3_._peg_._956, 1256223_._3_._peg_._2692, 1256223_._3_._peg_._2113, 1256223_._3_._peg_._1168, 1256223_._3_._peg_._1482, 1256223_._3_._peg_._1484, 1256223_._3_._peg_._1238, 1256223_._3_._peg_._1857, 1256223_._3_._peg_._9, 1256223_._3_._peg_._648, 1256223_._3_._peg_._1005, 1256223_._3_._peg_._1006, 1256223_._3_._peg_._1009, 1256223_._3_._peg_._2055, 1256223_._3_._peg_._1007, 1256223_._3_._peg_._1008, 1256223_._3_._peg_._1205, 1256223_._3_._peg_._53, 1256223_._3_._peg_._1227, 1256223_._3_._peg_._2580, 1256223_._3_._peg_._2367, 1256223_._3_._peg_._652, 1256223_._3_._peg_._1141, 1256223_._3_._peg_._1413, 1256223_._3_._peg_._1414, 1256223_._3_._peg_._478, 1256223_._3_._peg_._1788, 1256223_._3_._peg_._2787, 1256223_._3_._peg_._1789, 1256223_._3_._peg_._2788, 1256223_._3_._peg_._1790, 1256223_._3_._peg_._2389, 1256223_._3_._peg_._2137, 1256223_._3_._peg_._2319, 1256223_._3_._peg_._693, 1256223_._3_._peg_._296, 1256223_._3_._peg_._695, 1256223_._3_._peg_._694, 1256223_._3_._peg_._186, 1256223_._3_._peg_._752, 1256223_._3_._peg_._1866, 1256223_._3_._peg_._1867, 1256223_._3_._peg_._1318, 1256223_._3_._peg_._181, 1256223_._3_._peg_._2740, 1256223_._3_._peg_._1034, 1256223_._3_._peg_._2162, 1256223_._3_._peg_._2164, 1256223_._3_._peg_._2742, 1256223_._3_._peg_._535, 1256223_._3_._peg_._1881, 1256223_._3_._peg_._472, 1256223_._3_._peg_._1307, 1256223_._3_._peg_._1308, 1256223_._3_._peg_._1309, 1256223_._3_._peg_._402, 1256223_._3_._peg_._487, 1256223_._3_._peg_._713, 1256223_._3_._peg_._801, 1256223_._3_._peg_._1128, 1256223_._3_._peg_._2333, 1256223_._3_._peg_._2472, 1256223_._3_._peg_._606, 1256223_._3_._peg_._683, 1256223_._3_._peg_._1135, 1256223_._3_._peg_._1136, 1256223_._3_._peg_._1542, 1256223_._3_._peg_._2332, 1256223_._3_._peg_._2673, 1256223_._3_._peg_._607, 1256223_._3_._peg_._680, 1256223_._3_._peg_._1129, 1256223_._3_._peg_._1389, 1256223_._3_._peg_._1495, 1256223_._3_._peg_._2334, 1256223_._3_._peg_._682, 1256223_._3_._peg_._2693